Lysine metabolism in Klebsiella pneumoniae subsp pneumoniae LZ
Subsystem of AGORA2 Klebsiella pneumoniae subsp pneumoniae LZ, a genome-scale metabolic model of Klebsiella pneumoniae subsp pneumoniae LZ, version 2.01. It holds 22 reactions and 24 genes.
Reactions are grouped by the subsystem they have in other AGORA2 strains.

- 2-oxoadipate(2-) + CoA + NAD+ => CO2 + glutaryl-CoA(5-) + NADH in the cytoplasm. 2-oxodipate:lipoamide 2-oxidoreductase(decarboxylating and acceptor-succinylating), encoded by WP_004151782.1.
- N2-Acetyl-L-aminoadipyl-delta-phosphate + NADPH => N2-Acetyl-L-aminoadipate semialdehyde + NADP+ + phosphate in the cytoplasm. Lysine biosynthesis AAA pathway 2/AcetylCoA to Lysine, encoded by WP_016947336.1 or Y1W_RS0120715 or Y1W_RS0101250 or WP_016946112.1 or WP_002913227.1. MetaNetX MNXR22677.
- H2O + Lysopine + NADP+ <=> H+ + L-lysine + NADPH + Pyruvate in the cytoplasm. N2-(D-1-carboxylethyl)-L-lysine:NADP+ oxidoreductase (L-lysine-forming), encoded by WP_004177276.1 or Y1W_RS0109015.
- H2O + L-lysine + NAD+ <=> L-allysine + H+ + NADH + Ammonium in the cytoplasm. L-Lysine:NAD+ 6-oxidoreductase (deaminating), encoded by Y1W_RS0122480.
- L-lysine <=> (3S)-3,6-Diaminohexanoate in the cytoplasm. Lysine 2,3-aminomutase (EC 5.4.3.2), encoded by Y1W_RS0100695. MetaNetX MNXR3345.
- H+ + L-lysine => 1,5-Diaminopentane + CO2 in the cytoplasm. lysine decarboxylase (EC 4.1.1.18), encoded by WP_004149805.1 or Y1W_RS0108255 or Y1W_RS0102930. MetaNetX MNXR3346.
- 1,5-Diaminopentane + 2-Oxoglutarate => L-glutamate + H2O + H+ + Piperideine in the cytoplasm. Cadaverine aminotranferase, no gene assigned.
- 5-Aminopentanoate + 2-Oxoglutarate <=> L-glutamate + 5-Oxopentanoate in the cytoplasm. 5-aminopentanoate:2-oxoglutarate aminotransferase (EC 2.6.1.48), no gene assigned. MetaNetX MNXR30727.
- 2-Oxoglutarate + N-Succinyl-LL-2,6-diaminoheptanedioate <=> L-glutamate + N-Succinyl-2-L-amino-6-oxoheptanedioate in the cytoplasm. succinyldiaminopimelate transaminase (EC 2.6.1.17), encoded by Y1W_RS0101525. MetaNetX MNXR32377.
- H2O + NAD+ + 5-Oxopentanoate <=> Glutarate + 2 H+ + NADH in the cytoplasm. glutarate-semialdehyde:NAD+ oxidoreductase (EC 1.2.1.20), no gene assigned. MetaNetX MNXR4009.
- ATP + CoA + Glutarate => ADP + glutaryl-CoA(5-) + phosphate in the cytoplasm. glutaryl-CoA synthetase (EC 6.2.1.6), no gene assigned.
- 2 H2O + NAD+ + Piperideine => 5-Aminopentanoate + H+ + NADH in the cytoplasm. Piperideine dehydrogenase (EC 1.5.1), no gene assigned.
- L-lysine <=> D-lysine in the cytoplasm. Lysine racemase, encoded by Y1W_RS0113360 or Y1W_RS0118270.
- L-Aspartate 4-semialdehyde + Pyruvate => 2,3-Dihydrodipicolinate + 2 H2O + H+ in the cytoplasm. dihydrodipicolinate synthase (EC 4.3.3.7), no gene assigned. MetaNetX MNXR1557.
- 2,3-Dihydrodipicolinate + H+ + NADPH <=> NADP+ + 2,3,4,5-Tetrahydrodipicolinate in the cytoplasm. Dihydrodipicolinate reductase (NADPH), reversible (EC 1.3.1.26), no gene assigned.
- H2O + Succinyl-CoA + 2,3,4,5-Tetrahydrodipicolinate => CoA + N-Succinyl-2-L-amino-6-oxoheptanedioate in the cytoplasm. tetrahydrodipicolinate succinylase (EC 2.3.1.117), encoded by WP_002889295.1 or Y1W_RS0103030 or Y1W_RS0103030 or WP_002889295.1. MetaNetX MNXR5036.
- S-Adenosyl-L-methionine + Peptidyl-L-lysine => Protein N6-Methyl-L-Lysine + S-Adenosyl-L-homocysteine in the cytoplasm. HMR 6975 (EC 2.1.1.43), encoded by Y1W_RS0113765. Rhea 51739; KEGG R03875.
- Protein N6-Methyl-L-Lysine + S-Adenosyl-L-methionine => Protein N6,N6-dimethyl-L-lysine + S-Adenosyl-L-homocysteine in the cytoplasm. S-Adenosyl-L-Methionine:Cytochrome-C-L-Lysine N6-Methyltransferase (EC 2.1.1.43), encoded by Y1W_RS0113765. Rhea 54199; KEGG R04866.
- L-2-Amino-6-oxopimelate => H2O + H+ + 2,3,4,5-Tetrahydrodipicolinate in the cytoplasm. L-2-Amino-6-oxopimelate conversion to 2,3,4,5-Tetrahydrodipicolinate (spontaneous), no gene assigned. MetaNetX MNXR15641.
- H2O + N-Succinyl-LL-2,6-diaminoheptanedioate => LL-2,6-Diaminoheptanedioate + Succinate in the cytoplasm. succinyl-diaminopimelate desuccinylase (EC 3.5.1.18), encoded by Y1W_RS0119740. MetaNetX MNXR4792.
- LL-2,6-Diaminoheptanedioate <=> meso-2,6-Diaminoheptanedioate in the cytoplasm. diaminopimelate epimerase (EC 5.1.1.7), encoded by Y1W_RS0115920 or WP_002883394.1. MetaNetX MNXR1432.
- meso-2,6-Diaminoheptanedioate + H+ => CO2 + L-lysine in the cytoplasm. diaminopimelate decarboxylase (EC 4.1.1.20), encoded by WP_002915990.1 or Y1W_RS0121340. MetaNetX MNXR1430.

Genes: WP_004151782.1, WP_016947336.1, Y1W_RS0120715, Y1W_RS0101250, WP_016946112.1, WP_002913227.1, WP_004177276.1, Y1W_RS0109015, WP_002915990.1, Y1W_RS0121340, Y1W_RS0115920, WP_002883394.1, Y1W_RS0113765, Y1W_RS0122480, Y1W_RS0100695, WP_004149805.1, Y1W_RS0108255, Y1W_RS0102930, Y1W_RS0113360, Y1W_RS0118270, Y1W_RS0119740, Y1W_RS0101525, WP_002889295.1, Y1W_RS0103030